Pyruvate metabolism in an organism or community that the file does not name
Subsystem of JX_bin_12_pep (JianfengLiu1/Biohydrogen_GEMs_iMeta), a genome-scale metabolic model of an organism or community that the file does not name. It holds 9 reactions and 5 genes.
The model file names no subsystems; reactions are grouped by the subsystem or pathway that their identifiers have in BiGG, VMH, KEGG or MetaCyc, so a group may be only a fragment of its pathway.

1. Sodium transport out via ABC system, EC 3.6.3.15, 3.6.3.7
   ATP [cytosol] + H2O [cytosol] + Sodium [cytosol] => ADP [cytosol] + H+ [cytosol] + Sodium [extracellular space] + Phosphate [cytosol]
   Genes: JX_bin_12_GM000564

2. Oxaloacetate decarboxylase, EC 1.1.1.38, 1.1.1.40, 4.1.1.3
   H+ + Oxaloacetate => CO2 + Pyruvate  (cytosol)
   Genes: JX_bin_12_GM001438

3. Oxaloacetate decarboxylase sodium pump
   H+ [cytosol] + 2 Sodium [cytosol] + Oxaloacetate [cytosol] => CO2 [cytosol] + 2 Sodium [periplasm] + Pyruvate [cytosol]
   Genes: JX_bin_12_GM001438

4. AADa
   Acetyl-adenylate + CoA <=> Acetyl-CoA + AMP  (cytosol)
   Genes: JX_bin_12_GM000990

5. AADb
   Acetate + ATP <=> Acetyl-adenylate + Diphosphate  (cytosol)
   Genes: JX_bin_12_GM000990

6. Acetyl-CoA synthetase, EC 6.2.1.1
   Acetate + ATP + CoA => Acetyl-CoA + AMP + Diphosphate  (cytosol)
   Genes: JX_bin_12_GM000848 or JX_bin_12_GM000990

7. GLYCS_I
   Reduced glutathione + Methylglyoxal => (R)-S-Lactoylglutathione  (cytosol)
   Genes: JX_bin_12_GM000062

8. GLYCS_II
   H2O + (R)-S-Lactoylglutathione => Reduced glutathione + H+ + L-Lactate  (cytosol)

9. LO, EC 1.13.12.4
   L-Lactate + O2 => Acetate + CO2 + H2O  (cytosol)